Nucleotide sugar metabolism in Klebsiella pneumoniae UHKPC27
Subsystem of AGORA2 Klebsiella pneumoniae UHKPC27, a genome-scale metabolic model of Klebsiella pneumoniae UHKPC27, version 2.01. It holds 6 reactions and 11 genes.
Reactions are grouped by the subsystem they have in other AGORA2 strains.

1. GTP:alpha-D-glucose-1-phosphate guanylyltransferase
   D-Glucose 1-phosphate + GTP + H+ → GDP-glucose + Diphosphate  (cytoplasm)
   Genes: WP_002898180.1 or HK58_RS14140

2. CDP-3,6-dideoxy-D-glucose 2-epimerase
   CDP-3,6-dideoxy-D-glucose ⇌ CDP-3,6-dideoxy-D-mannose  (cytoplasm)
   Genes: HK58_RS13445

3. ADP:glucose-1-phosphate adenylyltransferase
   ADP + D-Glucose 1-phosphate + H+ ⇌ ADP alpha-D-glucoside(2-) + phosphate  (cytoplasm)
   Genes: WP_002915159.1

4. Glucose-1-Phosphate Thymidylyltransferase, EC 2.7.7.24
   dTTP + D-Glucose 1-phosphate + H+ → dTDP-glucose(2-) + Diphosphate  (cytoplasm)
   Genes: HK58_RS13460 or WP_002883307.1

5. DTDPglucose 4, 6-Dehydratase, EC 4.2.1.46
   dTDP-glucose(2-) → dTDP-4-dehydro-6-deoxy-alpha-D-glucose(2-) + H2O  (cytoplasm)
   Genes: WP_002883303.1 or HK58_RS13455 or HK58_RS06870

6. ATP:D-ribose-5-phosphate 1-phosphotransferase
   ATP + alpha-D-Ribose 5-phosphate ⇌ ADP + H+ + D-Ribose 1,5-bisphosphate  (cytoplasm)
   Genes: WP_002910100.1 or HK58_RS21335

Genes: WP_002898180.1, HK58_RS14140, HK58_RS13445, WP_002915159.1, HK58_RS13460, WP_002883307.1, WP_002910100.1, HK58_RS21335, WP_002883303.1, HK58_RS13455, HK58_RS06870